Leptolyngbya_sp.O-77 (paromita98/RECONSTRUCTION-OF-GENOME-SCALE-METABOLIC-MODEL): salicin biosynthesis
Organism: an organism or community that the file does not name
8 reactions and 9 genes.

1. 4-hydroxybenzaldehyde:NAD+ oxidoreductase, EC 1.2.1.28
   H2O + NAD + p-Hydroxybenzaldehyde <-> 2 H+ + NADH + 4-Hydroxybenzoate  (cytosol)
   Genes: NZ_AP017367_1_2937647_2939080 or NZ_AP017367_1_3377048_3378463 or NZ_AP017367_1_3406046_3404757 or NZ_AP017367_1_834829_833447
   KEGG R01293; MetaNetX MNXR105209

2. Benzaldehyde:NAD+ oxidoreductase, EC 1.2.1.29
   H2O + NAD + Benzaldehyde <-> 2 H+ + NADH + Benzoate  (cytosol)
   Genes: NZ_AP017367_1_1610198_1608768 or NZ_AP017367_1_2937647_2939080 or NZ_AP017367_1_3377045_3378466 or NZ_AP017367_1_3406301_3404772 or NZ_AP017367_1_834844_833453
   KEGG R01419, R01486; MetaNetX MNXR96365

3. Phenylethylalcohol:NAD+ oxidoreductase, EC 1.1.1.1
   NAD + 2-phenylethanol <-> H+ + NADH + alpha-Tolualdehyde  (cytosol)
   Genes: NZ_AP017367_1_4647411_4644808
   KEGG R02611; MetaNetX MNXR95722

4. 4-Hydroxyphenylethanol:NAD+ oxidoreductase, EC 1.1.1.1
   NAD + Tyrosol <-> H+ + NADH + 4-Hydroxyphenylacetaldehyde  (cytosol)
   Genes: NZ_AP017367_1_4647411_4644808
   KEGG R04304; MetaNetX MNXR108795

5. p-Methylbenzaldehyde:NADP+ oxidoreductase, EC 1.2.1.28
   H2O + NADP + p-Tolualdehyde <-> 2 H+ + NADPH + Toluate  (cytosol)
   Genes: NZ_AP017367_1_2937647_2939080 or NZ_AP017367_1_3377048_3378463 or NZ_AP017367_1_3406046_3404757
   KEGG R05289; MetaNetX MNXR109459

6. rxn03934, EC 1.2.1.28
   H2O + NADP + o-Tolualdehyde <-> 2 H+ + NADPH + o-Toluate  (cytosol)
   Genes: NZ_AP017367_1_2937647_2939080 or NZ_AP017367_1_3377048_3378463 or NZ_AP017367_1_3406046_3404757
   KEGG R05663; MetaNetX MNXR109745

7. rxn03935, EC 1.2.1.28
   H2O + NADP + m-Tolualdehyde <-> 2 H+ + NADPH + m-toluate  (cytosol)
   Genes: NZ_AP017367_1_2937647_2939080 or NZ_AP017367_1_3377048_3378463 or NZ_AP017367_1_3406046_3404757
   KEGG R05664; MetaNetX MNXR109746

8. 3-hydroxybenzaldehyde:NAD+ oxidoreductase, EC 1.2.1.28
   H2O + NAD + 3-Hydroxybenzaldehyde <-> 2 H+ + NADH + 3-Hydroxybenzoate  (cytosol)
   Genes: NZ_AP017367_1_2937647_2939080 or NZ_AP017367_1_3377048_3378463 or NZ_AP017367_1_3406046_3404757 or NZ_AP017367_1_834829_833447
   KEGG R07667; MetaNetX MNXR111262

Genes: NZ_AP017367_1_2937647_2939080, NZ_AP017367_1_3377048_3378463, NZ_AP017367_1_3406046_3404757, NZ_AP017367_1_834829_833447, NZ_AP017367_1_1610198_1608768, NZ_AP017367_1_3377045_3378466, NZ_AP017367_1_3406301_3404772, NZ_AP017367_1_834844_833453, NZ_AP017367_1_4647411_4644808